indole-3-acetate biosynthesis VI (bacteria) in an organism or community that the file does not name
Subsystem of C_difficile_630 (cumbof/muODE), a genome-scale metabolic model of an organism or community that the file does not name. It holds 10 reactions and 5 genes.

- 2-Oxoglutarate + L-Aspartate <=> L-Glutamate + Oxaloacetate in the cytosol. L-Aspartate:2-oxoglutarate aminotransferase (EC 2.6.1.1, 2.6.1.57, 2.6.1.27), encoded by NC_009089_1_116 or NC_009089_1_2286 or NC_009089_1_2607 or NC_009089_1_2924.
- 2-Oxoglutarate + L-Tryptophan <=> L-Glutamate + Indolepyruvate in the cytosol. L-Tryptophan:2-oxoglutarate aminotransferase (EC 2.6.1.1, 2.6.1.57, 2.6.1.27), encoded by NC_009089_1_116 or NC_009089_1_2286 or NC_009089_1_2607 or NC_009089_1_2924.
- 2-Oxoglutarate + L-Phenylalanine <=> L-Glutamate + Phenylpyruvate in the cytosol. L-Phenylalanine:2-oxoglutarate aminotransferase (EC 2.6.1.1, 2.6.1.57, 2.6.1.27), encoded by NC_009089_1_116 or NC_009089_1_2286 or NC_009089_1_2607 or NC_009089_1_2924.
- 2-Oxoglutarate + L-Tyrosine <=> L-Glutamate + p-hydroxyphenylpyruvate in the cytosol. L-Tyrosine:2-oxoglutarate aminotransferase (EC 2.6.1.1, 2.6.1.57, 2.6.1.27), encoded by NC_009089_1_116 or NC_009089_1_2286 or NC_009089_1_2607 or NC_009089_1_2924.
- 2-Oxoglutarate + L-Cysteine <=> L-Glutamate + Mercaptopyruvate in the cytosol. L-Cysteine:2-oxoglutarate aminotransferase (EC 2.6.1.1, 2.6.1.57, 2.6.1.27), encoded by NC_009089_1_116 or NC_009089_1_2286 or NC_009089_1_2607 or NC_009089_1_2924.
- 2-Oxoglutarate + L-Cysteate <=> L-Glutamate + 3-Sulfopyruvate in the cytosol. L-Cysteate:2-oxoglutarate aminotransferase (EC 2.6.1.1, 2.6.1.57, 2.6.1.27), encoded by NC_009089_1_116 or NC_009089_1_2286 or NC_009089_1_2607 or NC_009089_1_2924.
- 2-Oxoglutarate + 3-Sulfinoalanine <=> L-Glutamate + 3-Sulfinopyruvate in the cytosol. 3-Sulfino-L-alanine:2-oxoglutarate aminotransferase (EC 2.6.1.1, 2.6.1.57, 2.6.1.27), encoded by NC_009089_1_116 or NC_009089_1_2286 or NC_009089_1_2607 or NC_009089_1_2924.
- 2-Oxoglutarate + 5-Hydroxy-L-tryptophan <=> L-Glutamate + 5-Hydroxyindolepyruvate in the cytosol. 5-Hydroxy-L-tryptophan:2-oxoglutarate aminotransferase (EC 2.6.1.1, 2.6.1.57, 2.6.1.27), encoded by NC_009089_1_116 or NC_009089_1_2286 or NC_009089_1_2607 or NC_009089_1_2924.
- 2-Oxoglutarate + (2S,4R)-2-amino-4-hydroxypentanedioate <=> L-Glutamate + (2R)-2-hydroxy-4-oxopentanedioate in the cytosol. L-erythro-4-Hydroxyglutamate:2-oxoglutarate aminotransferase (EC 2.6.1.1, 2.6.1.57, 2.6.1.27), encoded by NC_009089_1_116 or NC_009089_1_2286 or NC_009089_1_2607 or NC_009089_1_2924.
- H+ + Indolepyruvate => CO2 + Indoleacetaldehyde in the cytosol. 3-(indol-3-yl)pyruvate carboxy-lyase [(2-indol-3-yl)acetaldehyde-forming] (EC 4.1.1.43), encoded by NC_009089_1_40.